Generic genome-scale metabolic model of Homo sapiens (QuantitativeBiology/ai-hackathon-humangem): Retinol metabolism
Organism: Homo sapiens
94 reactions and 122 genes.

reaction | equation | compartment | EC | gene rule | PMID
MAR06632: retinol: NADP+ oxidoreductase | NADP+ + retinol -> H+ + NADPH + retinal | endoplasmic reticulum | 1.1.1.300 | RDH11 or DHRS9 or RDH8 or RDH10 or RDH12 or DHRS3 | -
MAR06647: retinal:NAD+ oxidoreductase | H2O + NAD+ + retinal -> 2 H+ + NADH + retinoate | endoplasmic reticulum | 1.2.1.36 | ALDH1A2 or ALDH1A1 | -
MAR06658: unspecific monooxygenase (retinoate) | H+ + NADPH + O2 + retinoate -> 18-hydroxy-all-trans-retinoate + H2O + NADP+ | endoplasmic reticulum | 1.14.14.1 | CYP3A43 or CYP2D6 or CYP3A5 or CYP2C18 or CYP2E1 or CYP2J2 or CYP1B1 or CYP2C9 or CYP2C8 or CYP1A1 or CYP1A2 or CYP4B1 or CYP2U1 or CYP3A4 or CYP3A7 or CYP2C19 or CYP2S1 or CYP4F11 or CYP4Z1 or CYP4F12 or CYP4F8 or CYP2B6 or CYP2F1 or CYP2A13 or CYP2A7 or CYP2A6 | 12091498, 10823918
MAR06660: 9-cis-retinoate to retinoate conversion | 9-cis-retinoate <-> retinoate | endoplasmic reticulum | - | - | 9647871
MAR06662: 13-cis-retinoate to retinoate conversion | 13-cis-retinoate <-> retinoate | endoplasmic reticulum | - | - | 9647871
MAR06674: retinal dehydrogenase (13-cis-retinal) | 13-cis-retinal + H2O + NAD+ <-> 2 H+ + NADH + retinoate | endoplasmic reticulum | 1.2.1.36 | ALDH1A2 or ALDH1A1 | 10559215
MAR06701: cytochrome P450 (retinoate) | H+ + NADPH + O2 + retinoate -> 4-hydroxy-all-trans-retinoate + H2O + NADP+ | endoplasmic reticulum | 1.14.-.- | CYP26A1 or CYP26C1 | 14532297
MAR06703: cytochrome P450 (4-hydroxy-all-trans-retinoate) | 4-hydroxy-all-trans-retinoate + H+ + NADPH + O2 -> 4-oxo-all-trans-retinoate + 2 H2O + NADP+ | endoplasmic reticulum | 1.14.-.- | CYP26B1 or CYP26C1 | 14532297
MAR06705: glucuronosyltransferase (4-hydroxy-all-trans-retinoate) | 4-hydroxy-all-trans-retinoate + UDP-glucuronate -> H+ + rac-4-hydroxy-4-O-(beta-D-glucuronide)-all-trans-retinoate + UDP | endoplasmic reticulum | 2.4.1.17 | UGT2B10 or UGT2A3 or UGT2B28 or UGT3A1 or UGT2B4 or UGT1A6 or UGT3A2 or UGT2B7 or UGT2A1 or UGT2B15 or UGT2B17 or UGT2B11 or UGT1A5 or UGT1A9 or UGT1A1 or UGT1A8 or UGT1A10 or UGT1A3 or UGT1A7 or UGT1A4 | -
MAR08713: glucuronosyltransferase (retinoate) | retinoate + UDP-glucuronate -> retinoyl-glucuronide + UDP | endoplasmic reticulum | 2.4.1.17 | UGT1A1 or UGT1A8 or UGT1A10 | -
MAR06649: cytochrome P450 (retinal) | H+ + NADPH + O2 + retinal -> 4-OH-retinal + H2O + NADP+ | endoplasmic reticulum | 1.14.14.1 | CYP1A2 | 9647871
MAR06650: retinol binding protein (retinal) | retinal -> 9-cis-retinal | endoplasmic reticulum | - | RBP2 or RBP1 | 9647871
MAR06652: retinal dehydrogenase (9-cis-retinal) | 9-cis-retinal + H2O + NAD+ <-> 9-cis-retinoate + 2 H+ + NADH | endoplasmic reticulum | 1.2.1.36 | ALDH1A2 or ALDH1A1 | 11007799, 11279029, 10559215
MAR06665: cytochrome P450 (9-cis-retinoate) | 9-cis-retinoate + H+ + NADPH + O2 -> H2O + NADP+ + 4-hydroxy-9-cis-retinoate | endoplasmic reticulum | 1.14.-.- | CYP2C9 or CYP2C8 or CYP3A4 or CYP3A7 or CYP26A1 or CYP26C1 | 11911845, 29476041, 14532297
MAR20200: cytochrome P450 (4-hydroxy-9-cis-retinoate) | H+ + NADPH + O2 + 4-hydroxy-9-cis-retinoate -> 4-oxo-9-cis-retinoate + 2 H2O + NADP+ | endoplasmic reticulum | 1.14.-.- | CYP2C9 or CYP2C8 or CYP3A4 or CYP26C1 | 11911845, 14532297
MAR06669: glucuronosyltransferase (4-oxo-9-cis-retinoate) | 4-oxo-9-cis-retinoate + UDP-glucuronate -> 4-oxo-9-cis-retinoyl-beta-glucuronide + UDP | endoplasmic reticulum | 2.4.1.17 | UGT2B10 or UGT2A3 or UGT2B28 or UGT3A1 or UGT2B4 or UGT1A6 or UGT3A2 or UGT2B7 or UGT2A1 or UGT2B15 or UGT2B17 or UGT2B11 or UGT1A5 or UGT1A9 or UGT1A1 or UGT1A8 or UGT1A10 or UGT1A3 or UGT1A7 or UGT1A4 | 8295481
MAR06667: glucuronosyltransferase (9-cis-retinoate) | 9-cis-retinoate + UDP-glucuronate -> 9-cis-retinoyl-beta-D-glucuronide + UDP | endoplasmic reticulum | 2.4.1.17 | UGT2B10 or UGT2A3 or UGT2B28 or UGT3A1 or UGT2B4 or UGT1A6 or UGT3A2 or UGT2B7 or UGT2A1 or UGT2B15 or UGT2B17 or UGT2B11 or UGT1A5 or UGT1A9 or UGT1A1 or UGT1A8 or UGT1A10 or UGT1A3 or UGT1A7 or UGT1A4 | 8295481
MAR06654: cytochrome P450 (9-cis-retinal) | 9-cis-retinal + H+ + NADPH + O2 -> 4-OH-9-cis-retinal + H2O + NADP+ | endoplasmic reticulum | 1.14.14.1 | CYP1A2 | 9647871
MAR06656: cytochrome P450 (4-OH-9-cis-retinal) | 4-OH-9-cis-retinal + H+ + NADPH + O2 -> 4-oxo-9-cis-retinal + 2 H2O + NADP+ | endoplasmic reticulum | 1.14.14.1 | CYP1A2 | -
MAR06673: 13-cis-retinal to retinal conversion | 13-cis-retinal <-> retinal | endoplasmic reticulum | - | - | 9647871
MAR06633: retinol:NAD+ oxidoreductase | NAD+ + retinol -> H+ + NADH + retinal | endoplasmic reticulum | 1.1.1.1, 1.1.1.105 | HSD17B6 or RDH5 or SDR16C5 or ADH6 or ADH1A or ADH7 or ADH1B or ADH5 or ADH4 or ADH1C | -
MAR06642: cytochrome P450 (retinol) | H+ + NADPH + O2 + retinol -> 4-hydroxyvitamin A1 + H2O + NADP+ | endoplasmic reticulum | 1.14.-.- | CYP26B1 | 9581846
MAR06644: 9-cis-retinol:NAD+ oxidoreductase | 9-cis-retinal + H+ + NADH <-> 9-cis-retinol + NAD+ | cytosol | 1.1.1.105 | HSD17B6 or RDH5 or RDH16 or RLBP1 or DHRS4 or DHRS4L2 or ADH4 or RBP3 | -
MAR06653: cytochrome P450 (9-cis-retinal) | 9-cis-retinal + H+ + NADPH + O2 -> 4-OH-9-cis-retinal + H2O + NADP+ | cytosol | 1.14.14.1 | CYP1A2 | 9647871
MAR06655: cytochrome P450 (4-OH-9-cis-retinal) | 4-OH-9-cis-retinal + H+ + NADPH + O2 -> 4-oxo-9-cis-retinal + 2 H2O + NADP+ | cytosol | 1.14.14.1 | CYP1A2 | -
MAR06663: 9,13-cis-retinoate to 9-cis-retinoate conversion | 9,13-cis-retinoate <-> 9-cis-retinoate | cytosol | 5.-.-.- | - | 9380738
MAR06659: 9-cis-retinoate to retinoate conversion | 9-cis-retinoate <-> retinoate | cytosol | - | - | 9647871
MAR06657: unspecific monooxygenase (retinoate) | H+ + NADPH + O2 + retinoate -> 18-hydroxy-all-trans-retinoate + H2O + NADP+ | cytosol | 1.14.14.1 | CYP3A43 or CYP2D6 or CYP3A5 or CYP2C18 or CYP2E1 or CYP2J2 or CYP1B1 or CYP2C9 or CYP2C8 or CYP1A1 or CYP1A2 or CYP4B1 or CYP3A4 or CYP3A7 or CYP2C19 or CYP2S1 or CYP4F11 or CYP4Z1 or CYP4F12 or CYP4F8 or CYP2B6 or CYP2F1 or CYP2A13 or CYP2A7 or CYP2A6 | 12091498, 10823918
MAR06661: 13-cis-retinoate to retinoate conversion | 13-cis-retinoate <-> retinoate | cytosol | - | - | 9647871
MAR06700: cytochrome P450 (retinoate) | H+ + NADPH + O2 + retinoate -> 4-hydroxy-all-trans-retinoate + H2O + NADP+ | cytosol | 1.14.-.- | CYP26A1 or CYP2C9 or CYP2C8 or CYP26C1 | 22020119, 11093772, 10484078, 14532297
MAR06702: cytochrome P450 (4-hydroxy-all-trans-retinoate) | 4-hydroxy-all-trans-retinoate + H+ + NADPH + O2 -> 4-oxo-all-trans-retinoate + 2 H2O + NADP+ | cytosol | 1.14.-.- | CYP26B1 or CYP26C1 | 14532297
MAR08704: 4-oxo-13-cis-retinoate to 4-oxo-all-trans-retinoate conversion | 4-oxo-13-cis-retinoate <-> 4-oxo-all-trans-retinoate | cytosol | - | - | 1599515, 6120808
MAR06704: glucuronosyltransferase (4-hydroxy-all-trans-retinoate) | 4-hydroxy-all-trans-retinoate + UDP-glucuronate -> H+ + rac-4-hydroxy-4-O-(beta-D-glucuronide)-all-trans-retinoate + UDP | cytosol | 2.4.1.17 | UGT2B10 or UGT2A3 or UGT2B28 or UGT3A1 or UGT2B4 or UGT1A6 or UGT3A2 or UGT2B7 or UGT2A1 or UGT2B15 or UGT2B17 or UGT2B11 or UGT1A5 or UGT1A9 or UGT1A1 or UGT1A8 or UGT1A10 or UGT1A3 or UGT1A7 or UGT1A4 | -
MAR08698: retinoate reduction | 2 H+ + NADPH + retinoate <-> H2O + NADP+ + retinal | cytosol | - | - | -
MAR06646: retinal:NAD+ oxidoreductase | H2O + NAD+ + retinal -> 2 H+ + NADH + retinoate | cytosol | 1.2.1.36 | ALDH1A2 or ALDH1A1 or ALDH1A3 | -
MAR08712: retinoate activation | ATP + CoA + retinoate -> AMP + PPi + retinoyl-CoA | cytosol | - | - | -
MAR06648: cytochrome P450 (retinal) | H+ + NADPH + O2 + retinal -> 4-OH-retinal + H2O + NADP+ | cytosol | 1.14.14.1 | CYP1A2 | 9647871
MAR06651: all-trans-Retinal 11-cis-trans-isomerase | retinal -> 11-cis-retinal | cytosol | - | RBP2 or RBP1 | -
MAR06638: 11-cis-retinol:NAD+ oxidoreductase | 11-cis-retinal + H+ + NADH <-> 11-cis-retinol + NAD+ | cytosol | 1.1.1.105 | HSD17B6 or RDH5 or RDH16 or RLBP1 or DHRS4 or DHRS4L2 or RBP3 | -
MAR06639: phosphatidylcholine:retinol O-acyltransferase | 11-cis-retinol + PC-LD pool -> 1-lysolecithin pool + retinyl-ester | cytosol | 2.3.1.135, 2.3.1.75 | DGAT2 or RBP2 or RBP1 or LRAT or AWAT2 or DGAT1 or AWAT1 | -
MAR06636: carboxylesterase (retinyl-ester) | H2O + retinyl-ester -> H+ + retinol + fatty acid pool | cytosol | 3.1.1.1, 3.1.1.3 | PNPLA4 or LIPE or PNPLA3 or LIPG or AADAC or DAGLA or RBP4 or CES5A or DAGLB or LIPC or CEL or CES3 or CES2 or PNLIP or PNPLA2 or LIPF or PNLIPRP1 or CES1 or PNLIPRP3 or PNLIPRP2 | -
MAR06630: retinol: NADP+ oxidoreductase | NADP+ + retinol -> H+ + NADPH + retinal | cytosol | 1.1.1.300 | RDH11 or DHRS9 or RDH8 or RDH10 or RDH12 or DHRS3 | -
MAR06672: 13-cis-retinal to retinal conversion | 13-cis-retinal <-> retinal | cytosol | - | - | 9647871
MAR06690: APE hydrolysis | APE + H+ + H2O <-> PE-LD pool + retinal | cytosol | - | - | -
MAR06691: A2PE-H2 hydrolysis | A2PE-H2 + H2O <-> APE + H+ + retinal | cytosol | - | - | -
MAR08702: 9-cis-retinal to retinal conversion | 9-cis-retinal <-> retinal | cytosol | - | - | -
MAR06631: retinol:NAD+ oxidoreductase | NAD+ + retinol -> H+ + NADH + retinal | cytosol | 1.1.1.1, 1.1.1.105 | HSD17B6 or RDH5 or SDR16C5 or ADH6 or ADH1A or ADH7 or ADH1B or ADH5 or ADH4 or ADH1C | -
MAR06634: cytochrome P450 (retinol) | NADPH + O2 + retinol -> 4-oxoretinol + H+ + H2O + NADP+ | cytosol | 1.14.-.- | CYP26A1 | -
MAR06635: phosphatidylcholine:retinol O-acyltransferase | PC-LD pool + retinol -> 1-lysolecithin pool + retinyl-ester | cytosol | 2.3.1.135, 2.3.1.75 | DGAT2 or RBP2 or RBP1 or LRAT or AWAT2 or DGAT1 | -
MAR06637: all-trans-retinyl ester acylhydrolase, 11-cis-retinol forming | H2O + retinyl-ester -> 11-cis-retinol + H+ + fatty acid pool | cytosol | 3.1.1.64 | RPE65 | -
MAR06671: Palmitoyl-CoA:retinol O-acyltransferase | 11-cis-retinol + palmitoyl-CoA <-> 11-cis-retinyl-palmitate + CoA | cytosol | 2.3.1.75, 2.3.1.76, 2.3.1.135 | DGAT2 or LRAT or AWAT2 or DGAT1 or AWAT1 | -
MAR08709: 11-cis-retinol: NADP+ oxidoreductase | 11-cis-retinal + H+ + NADPH <-> 11-cis-retinol + NADP+ | cytosol | 1.1.1.105 | HSD17B6 or RDH5 or RDH16 or RLBP1 or DHRS4 or DHRS4L2 or RBP3 | -
MAR08711: all-trans-Retinol 11-cis-trans-isomerase | 11-cis-retinol <-> retinol | cytosol | - | - | -
MAR06640: scavenger receptor class F (retinol) | retinol -> anhydroretinol + H2O | cytosol | 4.2.1.- | SCARF2 | 9581846
MAR06641: cytochrome P450 (retinol) | H+ + NADPH + O2 + retinol -> 4-hydroxyvitamin A1 + H2O + NADP+ | cytosol | 1.14.-.- | CYP26B1 | 9581846
MAR06643: retinol binding protein (retinol) | retinol -> 9-cis-retinol | cytosol | - | RBP2 or RBP1 | -
MAR06645: retinol binding protein (retinol) | retinol -> 13-cis-retinol | cytosol | - | RBP2 or RBP1 | -
MAR08710: retinol dehydrogenase (13-cis-retinal) | 13-cis-retinal + H+ + NADH <-> 13-cis-retinol + NAD+ | cytosol | 1.1.1.315 | RDH5 | -
MAR06664: cytochrome P450 (9-cis-retinoate) | 9-cis-retinoate + H+ + NADPH + O2 -> H2O + NADP+ + 4-hydroxy-9-cis-retinoate | cytosol | 1.14.-.- | CYP2C9 or CYP2C8 or CYP3A4 or CYP3A7 or CYP26A1 or CYP26C1 | 11911845, 29476041, 14532297
MAR20199: cytochrome P450 (4-hydroxy-9-cis-retinoate) | H+ + NADPH + O2 + 4-hydroxy-9-cis-retinoate -> 4-oxo-9-cis-retinoate + 2 H2O + NADP+ | cytosol | 1.14.-.- | CYP2C9 or CYP2C8 or CYP3A4 or CYP26C1 | 11911845, 14532297
MAR06668: glucuronosyltransferase (4-oxo-9-cis-retinoate) | 4-oxo-9-cis-retinoate + UDP-glucuronate <-> 4-oxo-9-cis-retinoyl-beta-glucuronide + UDP | cytosol | 2.4.1.17 | UGT2B10 or UGT2A3 or UGT2B28 or UGT3A1 or UGT2B4 or UGT1A6 or UGT3A2 or UGT2B7 or UGT2A1 or UGT2B15 or UGT2B17 or UGT2B11 or UGT1A5 or UGT1A9 or UGT1A1 or UGT1A8 or UGT1A10 or UGT1A3 or UGT1A7 or UGT1A4 | 8295481
MAR06670: 4-oxo-9-cis-retinoate reduction | 4-oxo-9-cis-retinoate + H+ + NADPH <-> 9-cis-4-oxo-13,14-dihydro-retinoate + NADP+ | cytosol | 1.1.1.- | HTATIP2 or MDH1B or RDH12 or CBR4 or CTBP1 or RDH13 or BDH2 or HSD11B1L or SDR9C7 or SDR16C5 or HSD11B2 or SDR42E2 or SDR42E1 or WWOX or AKR1C1 or ADH5 or AKR1B10 or HSD17B11 or AKR1C4 or HSD17B8 or AKR1B15 or RDH14 | 12117568
MAR06666: glucuronosyltransferase (9-cis-retinoate) | 9-cis-retinoate + UDP-glucuronate -> 9-cis-retinoyl-beta-D-glucuronide + UDP | cytosol | 2.4.1.17 | UGT2B10 or UGT2A3 or UGT2B28 or UGT3A1 or UGT2B4 or UGT1A6 or UGT3A2 or UGT2B7 or UGT2A1 or UGT2B15 or UGT2B17 or UGT2B11 or UGT1A5 or UGT1A9 or UGT1A1 or UGT1A8 or UGT1A10 or UGT1A3 or UGT1A7 or UGT1A4 | 8295481
MAR06675: retinal dehydrogenase (13-cis-retinal) | 13-cis-retinal + H2O + NAD+ <-> 13-cis-retinoate + 2 H+ + NADH | cytosol | 1.2.1.36 | ALDH1A2 or ALDH1A1 | 10559215, 11007799
MAR06679: glucuronosyltransferase (13-cis-retinoate) | 13-cis-retinoate + UDP-glucuronate -> 13-cis-retinoyl-glucuronide + UDP | cytosol | 2.4.1.17 | UGT2B10 or UGT2A3 or UGT2B28 or UGT3A1 or UGT2B4 or UGT1A6 or UGT3A2 or UGT2B7 or UGT2A1 or UGT2B15 or UGT2B17 or UGT2B11 or UGT1A5 or UGT1A9 or UGT1A1 or UGT1A8 or UGT1A10 or UGT1A3 or UGT1A7 or UGT1A4 | 10702251
MAR06681: cytochrome P450 (13-cis-retinoate) | 13-cis-retinoate + H+ + NADPH + O2 -> H2O + NADP+ + 4-hydroxy-13-cis-retinoate | cytosol | 1.14.-.- | CYP3A4 or CYP2C8 or CYP3A7 or CYP2C9 or CYP2B6 or CYP2C19 or CYP3A5 or CYP26A1 or CYP26C1 | 11911845, 20421446, 25039756, 29476041
MAR20197: cytochrome P450 (4-hydroxy-13-cis-retinoate) | H+ + NADPH + O2 + 4-hydroxy-13-cis-retinoate -> 4-oxo-13-cis-retinoate + 2 H2O + NADP+ | cytosol | 1.14.-.- | CYP3A4 or CYP2C8 or CYP3A5 or CYP2C19 or CYP2B6 or CYP2C9 | 11911845, 25039756
MAR06683: cytochrome P450 (13-cis-retinoate) | 13-cis-retinoate + H+ + NADPH + O2 -> 5,6-epoxy-13-cis-retinoate + H2O + NADP+ | cytosol | 1.14.-.- | CYP26B1 | 11221542
MAR06685: glucuronosyltransferase (5,6-epoxy-13-cis-retinoate) | 5,6-epoxy-13-cis-retinoate + UDP-glucuronate -> rac-5,6-epoxy-retinoyl-beta-D-glucuronide + UDP | cytosol | 2.4.1.17 | UGT2B10 or UGT2A3 or UGT2B28 or UGT3A1 or UGT2B4 or UGT1A6 or UGT3A2 or UGT2B7 or UGT2A1 or UGT2B15 or UGT2B17 or UGT2B11 or UGT1A5 or UGT1A9 or UGT1A1 or UGT1A8 or UGT1A10 or UGT1A3 or UGT1A7 or UGT1A4 | 10702251
MAR06687: cytochrome P450 (13-cis-retinoate) | 13-cis-retinoate + H+ + NADPH + O2 -> 5,8-epoxy-13-cis-retinoate + H2O + NADP+ | cytosol | 1.14.-.- | CYP26B1 | 11221542
MAR08699: 13-cis-retinal oxidation | 13-cis-retinal + H2O + NADP+ <-> 13-cis-retinoate + 2 H+ + NADPH | cytosol | - | - | -
MAR06676: retinal dehydrogenase (13-cis-retinal) | 13-cis-retinal + H2O + NAD+ <-> 13-cis-retinoate + 2 H+ + NADH | endoplasmic reticulum | 1.2.1.36 | ALDH1A2 or ALDH1A1 | 10559215, 11007799
MAR06680: glucuronosyltransferase (13-cis-retinoate) | 13-cis-retinoate + UDP-glucuronate -> 13-cis-retinoyl-beta-D-glucuronide + UDP | endoplasmic reticulum | 2.4.1.17 | UGT2B10 or UGT2A3 or UGT2B28 or UGT3A1 or UGT2B4 or UGT1A6 or UGT3A2 or UGT2B7 or UGT2A1 or UGT2B15 or UGT2B17 or UGT2B11 or UGT1A5 or UGT1A9 or UGT1A1 or UGT1A8 or UGT1A10 or UGT1A3 or UGT1A7 or UGT1A4 | 10702251
MAR06682: cytochrome P450 (13-cis-retinoate) | 13-cis-retinoate + H+ + NADPH + O2 -> H2O + NADP+ + 4-hydroxy-13-cis-retinoate | endoplasmic reticulum | 1.14.-.- | CYP3A4 or CYP2C8 or CYP3A7 or CYP2C9 or CYP2B6 or CYP2C19 or CYP3A5 or CYP26A1 or CYP26C1 | 11911845, 20421446, 25039756, 29476041
MAR20198: cytochrome P450 (4-hydroxy-13-cis-retinoate) | H+ + NADPH + O2 + 4-hydroxy-13-cis-retinoate -> 4-oxo-13-cis-retinoate + 2 H2O + NADP+ | endoplasmic reticulum | 1.14.-.- | CYP3A4 or CYP2C8 or CYP3A5 or CYP2C19 or CYP2B6 or CYP2C9 | 11911845, 25039756
MAR06684: cytochrome P450 (13-cis-retinoate) | 13-cis-retinoate + H+ + NADPH + O2 -> 5,6-epoxy-13-cis-retinoate + H2O + NADP+ | endoplasmic reticulum | 1.14.-.- | CYP26B1 | 11221542
MAR06686: glucuronosyltransferase (5,6-epoxy-13-cis-retinoate) | 5,6-epoxy-13-cis-retinoate + UDP-glucuronate -> rac-5,6-epoxy-retinoyl-beta-D-glucuronide + UDP | endoplasmic reticulum | 2.4.1.17 | UGT2B10 or UGT2A3 or UGT2B28 or UGT3A1 or UGT2B4 or UGT1A6 or UGT3A2 or UGT2B7 or UGT2A1 or UGT2B15 or UGT2B17 or UGT2B11 or UGT1A5 or UGT1A9 or UGT1A1 or UGT1A8 or UGT1A10 or UGT1A3 or UGT1A7 or UGT1A4 | 10702251
MAR08717: glucuronosyltransferase (13-cis-retinoate) | 13-cis-retinoate + UDP-glucuronate -> 13-cis-retinoyl-glucuronide + UDP | endoplasmic reticulum | 2.4.1.17 | UGT1A1 or UGT1A8 or UGT1A10 | -
MAR06677: cytochrome P450 (13-cis-retinal) | 13-cis-retinal + H+ + NADPH + O2 -> 4-OH-13-cis-retinal + H2O + NADP+ | cytosol | 1.14.-.- | CYP26A1 | 9647871
MAR06678: cytochrome P450 (13-cis-retinal) | 13-cis-retinal + H+ + NADPH + O2 -> 4-OH-13-cis-retinal + H2O + NADP+ | endoplasmic reticulum | 1.14.-.- | CYP26A1 | 9647871
MAR06692: A2PE-H2 to A2PE conversion | A2PE-H2 + FAD <-> A2PE + FADH2 | cytosol | - | - | -
MAR06693: A2PE hydrolysis | A2PE + H2O <-> H+ + N-retinylidene-N-retinylethanolamine + phosphatidate-LD-PE pool | cytosol | - | - | -
MAR06694: N-retinylidene-N-retinylethanolamine to iso-A2E(13-cis) conversion | N-retinylidene-N-retinylethanolamine <-> iso-A2E(13-cis) | cytosol | - | - | 10852960, 11756445, 11756445
MAR06695: N-retinylidene-N-retinylethanolamine to iso-A2E(11-cis) conversion | N-retinylidene-N-retinylethanolamine <-> iso-A2E(11-cis) | cytosol | - | - | 11756445, 10852960
MAR06697: N-retinylidene-N-retinylethanolamine to iso-A2E(9-cis) conversion | N-retinylidene-N-retinylethanolamine <-> iso-A2E(9-cis) | cytosol | - | - | 10852960, 11756445
MAR06699: N-retinylidene-N-retinylethanolamine to iso-A2E(9,13-di-cis) conversion | N-retinylidene-N-retinylethanolamine <-> iso-A2E(9,13-di-cis) | cytosol | - | - | 11756445, 10852960, 11756445
MAR08697: beta-carotene:oxygen 15,15'-oxidoreductase (bond-cleaving) | beta-carotene + O2 -> 2 retinal | cytosol | 3.1.6.14 | BCO1 | -
MAR20001 | NAD+ + retinol -> H+ + NADH + retinal | nucleus | 1.1.1.105 | ADH4 | -
MAR20011 | H2O + NAD+ + retinal -> 2 H+ + NADH + retinoate | nucleus | 1.2.1.36 | ALDH1A3 | -
MAR20003 | 9-cis-retinol + NAD+ -> 9-cis-retinal + H+ + NADH | nucleus | 1.1.1.315 | ADH4 | -
MAR20007 | 20-HETE + NAD+ -> H+ + NADH + 20-oxo-(5Z,8Z,11Z,14Z)-eicosatetraenoate | nucleus | 1.1.1.105 | ADH4 | -
MAR20005 | H2O + NAD+ + 20-oxo-(5Z,8Z,11Z,14Z)-eicosatetraenoate -> 2 H+ + NADH + (5Z,8Z,11Z,14Z)-eicosatetraenedioate | nucleus | 1.1.1.105 | ADH4 | -
MAR20008 | 20-HETE + NAD+ -> H+ + NADH + 20-oxo-(5Z,8Z,11Z,14Z)-eicosatetraenoate | cytosol | 1.1.1.- | ADH4 or ADH5 | -
MAR20006 | H2O + NAD+ + 20-oxo-(5Z,8Z,11Z,14Z)-eicosatetraenoate -> 2 H+ + NADH + (5Z,8Z,11Z,14Z)-eicosatetraenedioate | cytosol | 1.1.1.- | ADH4 or ADH5 | -

Genes: RDH11, DHRS9, RDH8, RDH10, RDH12, DHRS3, HSD17B6, RDH5, SDR16C5, ADH6, ADH1A, ADH7, ADH1B, ADH5, ADH4, ADH1C, CYP26A1, DGAT2, RBP2, RBP1, LRAT, AWAT2, DGAT1, PNPLA4, LIPE, PNPLA3, LIPG, AADAC, DAGLA, RBP4, CES5A, DAGLB, LIPC, CEL, CES3, CES2, PNLIP, PNPLA2, LIPF, PNLIPRP1, CES1, PNLIPRP3, PNLIPRP2, RPE65, RDH16, RLBP1, DHRS4, DHRS4L2, RBP3, AWAT1, SCARF2, CYP26B1, ALDH1A2, ALDH1A1, ALDH1A3, CYP1A2, CYP3A43, CYP2D6, CYP3A5, CYP2C18, CYP2E1, CYP2J2, CYP1B1, CYP2C9, CYP2C8, CYP1A1, CYP4B1, CYP3A4, CYP3A7, CYP2C19, CYP2S1, CYP4F11, CYP4Z1, CYP4F12, CYP4F8, CYP2B6, CYP2F1, CYP2A13, CYP2A7, CYP2A6, CYP2U1, CYP26C1, UGT2B10, UGT2A3, UGT2B28, UGT3A1, UGT2B4, UGT1A6, UGT3A2, UGT2B7, UGT2A1, UGT2B15, UGT2B17, UGT2B11, UGT1A5, UGT1A9, UGT1A1, UGT1A8, UGT1A10, UGT1A3, UGT1A7, UGT1A4, HTATIP2, MDH1B, CBR4, CTBP1, RDH13, BDH2, HSD11B1L, SDR9C7, HSD11B2, SDR42E2, SDR42E1, WWOX, AKR1C1, AKR1B10, HSD17B11, AKR1C4, HSD17B8, AKR1B15, RDH14, BCO1